Citrate cycle (TCA cycle) in an organism or community that the file does not name
Subsystem of 1496.5984.PATRIC.KEGGprot.bhi (csbl/cdifficile_diet_interactions), a genome-scale metabolic model of an organism or community that the file does not name. It holds 5 reactions and 5 genes.
The model file names no subsystems; reactions are grouped by the subsystem or pathway that their identifiers have in BiGG, VMH, KEGG or MetaCyc, so a group may be only a fragment of its pathway.
Gene identifiers with a prefix, such as cdf:CD630_08330, appear to be sequence matches in KEGG and can belong to other species.

1. Aconitate Hydratase (rxn33231_c), EC 4.2.1.3, 4.2.1.4
   Citrate ⇌ H2O + cis-Aconitate  (cytosol)
   Genes: cdf:CD630_08330

2. Aconitate Hydratase, Cytoplasmic, Putative / Citrate Hydro-Lyase/Aconitase, Putative (rxn34304_c), EC 4.2.1.3
   cis-Aconitate + H2O ⇌ Isocitrate  (cytosol)
   Genes: cdf:CD630_08330

3. Fumarate Hydratase (rxn33856_c), EC 4.2.1.2
   L-Malate ⇌ Fumarate + H2O  (cytosol)
   Genes: cdf:CD630_10030 or cdf:CD630_10040

4. Complex_II (rxn30643_c), EC 1.3.5.1
   Succinate + Q ⇌ QH2 + Fumarate  (cytosol)
   Genes: abae:CL176_02520

5. Pyruvic Carboxylase (rxn28116_c), EC 6.4.1.1
   ATP + Pyruvate + H2CO3 → ADP + Phosphate + Oxaloacetate + H+  (cytosol)
   Genes: cdf:CD630_00210

Genes: cdf:CD630_08330, cdf:CD630_10030, cdf:CD630_10040, cdf:CD630_00210, abae:CL176_02520